# Metabolic pathways - Pseudomonas beijingensis (part 4 of 6)
KEGG pathway pbej01100
Organism: Pseudomonas beijingensis (Prokaryotes > Bacteria > other Gammaproteobacteria > Pseudomonas)
Derived from the reference map by orthology, which does not show that the pathway is active here.
Only part of this genome's gene assignments is listed here.

Trehalose biosynthesis, D-glucose-1P => trehalose (module M00565, partly present):
Step 6: 1-alpha-D-[(1->4)-alpha-D-Glucosyl](n-1)-alpha-D-glucopyranoside <=> alpha,alpha-Trehalose. 1-alpha-D-[(1->4)-alpha-D-Glucosyl](n-1)-alpha-D-glucopyranoside + H2O <=> alpha,alpha-Trehalose + Maltodextrin (R11256, EC 3.2.1.141). Catalysed by maltooligosyltrehalose trehalohydrolase: treZ (PSH84_18480).

Leucine biosynthesis, 2-oxoisovalerate => 2-oxoisocaproate (module M00432, partly present):
Step 1: 3-Methyl-2-oxobutanoic acid + Acetyl-CoA <=> alpha-Isopropylmalate. alpha-Isopropylmalate + CoA <=> Acetyl-CoA + 3-Methyl-2-oxobutanoic acid + H2O (R01213, EC 2.3.3.13). Catalysed by 2-isopropylmalate synthase: leuA (PSH84_08405), leuA (PSH84_09695).
Step 2: alpha-Isopropylmalate => (2R,3S)-3-Isopropylmalate. alpha-Isopropylmalate <=> 2-Isopropylmaleate + H2O (R03968, EC 4.2.1.33). Catalysed by 3-isopropylmalate/(R)-2-methylmalate dehydratase small subunit: leuD (PSH84_16580). Then: (2R,3S)-3-Isopropylmalate <=> 2-Isopropylmaleate + H2O (R04001, EC 4.2.1.33). Catalysed by 3-isopropylmalate/(R)-2-methylmalate dehydratase small subunit: leuD.
Step 3: (2R,3S)-3-Isopropylmalate <=> 4-Methyl-2-oxopentanoate. (2R,3S)-3-Isopropylmalate + NAD+ <=> (2S)-2-Isopropyl-3-oxosuccinate + NADH + H+ (R04426, EC 1.1.1.85). Catalysed by 3-isopropylmalate dehydrogenase: leuB (PSH84_23525). Then: 4-Methyl-2-oxopentanoate + CO2 <=> (2S)-2-Isopropyl-3-oxosuccinate (R01652). Non-enzymatic.

Pyrimidine deoxyribonucleotide biosynthesis, UDP => dTTP (module M00938, partly present):
Step 1: UDP <=> dUDP. Reaction R02018.
Step 2: dUDP <=> dUTP. Reaction R02331 (ndk), as in step 8 of module M00053.
Step 3: dUTP <=> dUMP. dUTP + H2O <=> dUMP + Diphosphate (R02100, EC 3.6.1.23). Catalysed by dUTP diphosphatase: dut (PSH84_27885).
Step 4: dUMP <=> dTMP. Reaction R02101 or R06613.
Step 5: dTMP <=> dTDP. ATP + dTMP <=> ADP + dTDP (R02094, EC 2.7.4.9). Catalysed by dTMP kinase: tmk (PSH84_04675).
Step 6: dTDP <=> dTTP. ATP + dTDP <=> ADP + dTTP (R02093, EC 2.7.4.6). Catalysed by nucleoside-diphosphate kinase: ndk.

Ornithine-ammonia cycle (module M00978, partly present):
Step 1: Ammonia <=> L-Glutamine. ATP + L-Glutamate + Ammonia <=> ADP + Orthophosphate + L-Glutamine (R00253, EC 6.3.1.2). Catalysed by glutamine synthetase: PSH84_27225.
Step 2: L-Glutamine <=> Carbamoyl phosphate. 2 ATP + L-Glutamine + HCO3- + H2O <=> 2 ADP + Orthophosphate + L-Glutamate + Carbamoyl phosphate (R00575, EC 6.3.5.5). Catalysed by carbamoyl-phosphate synthase small subunit: carA (PSH84_08715).
Step 3: Carbamoyl phosphate <=> L-Citrulline. Carbamoyl phosphate + L-Ornithine <=> Orthophosphate + L-Citrulline (R01398, EC 2.1.3.3). Catalysed by ornithine carbamoyltransferase: argF (PSH84_02760).
Step 4: L-Citrulline <=> N-(L-Arginino)succinate. Reaction R01954.
Step 5: N-(L-Arginino)succinate <=> L-Arginine. N-(L-Arginino)succinate <=> Fumarate + L-Arginine (R01086, EC 4.3.2.1). Catalysed by argininosuccinate lyase: argH (PSH84_27635).
Step 6: L-Arginine <=> CO2 + Ammonia. Reaction R13308.

C10-C20 isoprenoid biosynthesis, bacteria (module M00364, partly present):
Step 1: Dimethylallyl diphosphate + Isopentenyl diphosphate <=> Geranyl diphosphate. Dimethylallyl diphosphate + Isopentenyl diphosphate <=> Diphosphate + Geranyl diphosphate (R01658, EC 2.5.1.1). Catalysed by geranylgeranyl diphosphate synthase, type II: ispA (PSH84_25195).
Step 2: Geranyl diphosphate + Isopentenyl diphosphate <=> trans,trans-Farnesyl diphosphate. Geranyl diphosphate + Isopentenyl diphosphate <=> Diphosphate + trans,trans-Farnesyl diphosphate (R02003, EC 2.5.1.10). Catalysed by geranylgeranyl diphosphate synthase, type II: ispA.
Step 3: trans,trans-Farnesyl diphosphate + Isopentenyl diphosphate <=> Geranylgeranyl diphosphate. trans,trans-Farnesyl diphosphate + Isopentenyl diphosphate <=> Diphosphate + Geranylgeranyl diphosphate (R02061, EC 2.5.1.29). Catalysed by geranylgeranyl diphosphate synthase, type II: ispA.

ADP-LDmanHep biosynthesis, sedoheptulose-7P => ADP-LDmanHep (module M00064, partly present):
Step 1: Sedoheptulose 7-phosphate <=> D-glycero-beta-D-manno-Heptose 7-phosphate. Reaction R05645.
Step 2: D-glycero-beta-D-manno-Heptose 7-phosphate <=> D-glycero-beta-D-manno-Heptose 1,7-bisphosphate. ATP + D-glycero-beta-D-manno-Heptose 7-phosphate <=> ADP + D-glycero-beta-D-manno-Heptose 1,7-bisphosphate (R05646, EC 2.7.1.167). Catalysed by D-beta-D-heptose 7-phosphate kinase / D-beta-D-heptose 1-phosphate adenosyltransferase: hldE (PSH84_07240).
Step 3: D-glycero-beta-D-manno-Heptose 1,7-bisphosphate <=> D-glycero-beta-D-manno-Heptose 1-phosphate. D-glycero-beta-D-manno-Heptose 1,7-bisphosphate + H2O <=> D-glycero-beta-D-manno-Heptose 1-phosphate + Orthophosphate (R05647, EC 3.1.3.82). Catalysed by D-glycero-D-manno-heptose 1,7-bisphosphate phosphatase: gmhB (PSH84_00045).
Step 4: D-glycero-beta-D-manno-Heptose 1-phosphate <=> ADP-D-glycero-beta-D-manno-heptose. ATP + D-glycero-beta-D-manno-Heptose 1-phosphate <=> Diphosphate + ADP-D-glycero-beta-D-manno-heptose (R05644, EC 2.7.7.70). Catalysed by D-beta-D-heptose 7-phosphate kinase / D-beta-D-heptose 1-phosphate adenosyltransferase: hldE.
Step 5: ADP-D-glycero-beta-D-manno-heptose <=> ADP-L-glycero-beta-D-manno-heptose. Reaction R05176.

C1-unit interconversion, prokaryotes (module M00140, partly present):
Step 1: Tetrahydrofolate <=> 5,10-Methylenetetrahydrofolate. Reaction R00945 (PSH84_26250), as in step 4 of module M00975.
Step 2: 5,10-Methylenetetrahydrofolate <=> 5,10-Methenyltetrahydrofolate. 5,10-Methylenetetrahydrofolate + NADP+ <=> 5,10-Methenyltetrahydrofolate + NADPH (R01220, EC 1.5.1.5). Catalysed by methylenetetrahydrofolate dehydrogenase (NADP+) / methenyltetrahydrofolate cyclohydrolase: folD (PSH84_14575).
Step 3: 5,10-Methenyltetrahydrofolate <=> 10-Formyltetrahydrofolate. 5,10-Methenyltetrahydrofolate + H2O <=> 10-Formyltetrahydrofolate + H+ (R01655, EC 3.5.4.9). Catalysed by methylenetetrahydrofolate dehydrogenase (NADP+) / methenyltetrahydrofolate cyclohydrolase: folD.
Step 4: 10-Formyltetrahydrofolate <=> Tetrahydrofolate. Reaction R00943.

Histidine degradation, histidine => N-formiminoglutamate => glutamate (module M00045, partly present):
Step 1: L-Histidine <=> Urocanate. L-Histidine <=> Urocanate + Ammonia (R01168, EC 4.3.1.3). Catalysed by histidine ammonia-lyase: PSH84_06975.
Step 2: Urocanate <=> 4-Imidazolone-5-propanoate. 4-Imidazolone-5-propanoate <=> Urocanate + H2O (R02914, EC 4.2.1.49). Catalysed by urocanate hydratase: hutU (PSH84_06545).
Step 3: 4-Imidazolone-5-propanoate <=> N-Formimino-L-glutamate. Reaction R02288.
Step 4: N-Formimino-L-glutamate <=> N-Formyl-L-glutamate. Reaction R02286.
Step 5: N-Formyl-L-glutamate <=> L-Glutamate. N-Formyl-L-glutamate + H2O <=> Formate + L-Glutamate (R00525, EC 3.5.1.68). Catalysed by N-formylglutamate deformylase: hutG (PSH84_06585).

Ketone body biosynthesis, acetyl-CoA => acetoacetate/3-hydroxybutyrate/acetone (module M00088, partly present):
Step 1: Acetyl-CoA <=> Acetoacetyl-CoA. Reaction R00238 (PSH84_04880, fadA), as in step 28 of module M00087.
Step 2: Acetoacetyl-CoA + Acetyl-CoA <=> (S)-3-Hydroxy-3-methylglutaryl-CoA. Reaction R01978.
Step 3: (S)-3-Hydroxy-3-methylglutaryl-CoA <=> Acetoacetate + Acetyl-CoA. (S)-3-Hydroxy-3-methylglutaryl-CoA <=> Acetyl-CoA + Acetoacetate (R01360, EC 4.1.3.4). Catalysed by hydroxymethylglutaryl-CoA lyase: PSH84_14775.
Step 4: Acetoacetate <=> (R)-3-Hydroxybutanoate. (R)-3-Hydroxybutanoate + NAD+ <=> Acetoacetate + NADH + H+ (R01361, EC 1.1.1.30). Catalysed by 3-hydroxybutyrate dehydrogenase: PSH84_15695.
Step 5: From the product of step 3: Acetoacetate <=> Acetone. Reaction R01366.

Guanine ribonucleotide degradation, GMP => Urate (module M00959, partly present):
Step 1: GMP <=> Guanosine. GMP + H2O <=> Guanosine + Orthophosphate (R01227, EC 3.1.3.5, 3.1.3.-). Catalysed by 5'/3'-nucleotidase: surE; GMP/IMP 5'-nucleotidase: yrfG.
Step 2: Guanosine <=> Guanine. Guanosine + Orthophosphate <=> Guanine + alpha-D-Ribose 1-phosphate (R02147, EC 2.4.2.1). Catalysed by purine-nucleoside/S-methyl-5'-thioadenosine phosphorylase / adenosine deaminase: pgeF.
Step 3: Guanine <=> Xanthine. Reaction R01676.
Step 4: Xanthine <=> Urate. Reaction R02103 (PSH84_24535, xdhB), as in step 7 of module M00958.

Serine biosynthesis, glycerate-3P => serine (module M00020, partly present):
Step 1: 3-Phospho-D-glycerate <=> 3-Phosphonooxypyruvate. Reaction R01513.
Step 2: 3-Phosphonooxypyruvate <=> O-Phospho-L-serine. O-Phospho-L-serine + 2-Oxoglutarate <=> 3-Phosphonooxypyruvate + L-Glutamate (R04173, EC 2.6.1.52). Catalysed by phosphoserine aminotransferase: serC.
Step 3: O-Phospho-L-serine <=> L-Serine. O-Phospho-L-serine + H2O <=> L-Serine + Orthophosphate (R00582, EC 3.1.3.3). Catalysed by phosphoserine / homoserine phosphotransferase: thrH (PSH84_05170).

Methionine degradation (module M00035, partly present):
Step 1: L-Methionine <=> S-Adenosyl-L-methionine. Orthophosphate + Diphosphate + S-Adenosyl-L-methionine <=> ATP + L-Methionine + H2O (R00177, EC 2.5.1.6). Catalysed by S-adenosylmethionine synthetase: metK (PSH84_26550).
Step 2: S-Adenosyl-L-methionine <=> S-Adenosyl-L-homocysteine. Reaction R04858.
Step 3: S-Adenosyl-L-homocysteine <=> L-Homocysteine. S-Adenosyl-L-homocysteine + H2O <=> Adenosine + L-Homocysteine (R00192, EC 3.13.2.1). Catalysed by adenosylhomocysteinase: ahcY (PSH84_26605).
Step 4: L-Serine + L-Homocysteine <=> L-Cystathionine. Reaction R01290.

Further reactions:
  Acetyl-CoA <=> Malonyl-CoA. ATP + Acetyl-CoA + HCO3- <=> ADP + Orthophosphate + Malonyl-CoA (R00742, EC 6.4.1.2). Catalysed by acetyl-CoA carboxylase, biotin carboxylase subunit: accC (PSH84_07920); acetyl-CoA carboxylase carboxyl transferase subunit beta: accD (PSH84_23495); acetyl-CoA carboxylase biotin carboxyl carrier protein: accB (PSH84_07925).
  3-Hydroxypropionyl-CoA <=> Propenoyl-CoA. 3-Hydroxypropionyl-CoA <=> Propenoyl-CoA + H2O (R03045, EC 4.2.1.17). Catalysed by 3-hydroxyacyl-CoA dehydrogenase / enoyl-CoA hydratase / 3-hydroxybutyryl-CoA epimerase / enoyl-CoA isomerase: fadB.
  4-Hydroxy-2-oxopentanoate <=> Pyruvate + Acetaldehyde. Acetaldehyde + Pyruvate <=> 4-Hydroxy-2-oxopentanoate (R00750, EC 4.1.3.39). Catalysed by 4-hydroxy 2-oxovalerate aldolase: dmpG (PSH84_15840).
  3-Oxo-OPC8-CoA <=> OPC6-CoA. OPC6-CoA + Acetyl-CoA <=> CoA + 3-Oxo-OPC8-CoA (R07891, EC 2.3.1.16). Catalysed by acetyl-CoA acyltransferase: fadA.
  3-Oxo-OPC6-CoA <=> OPC4-CoA. OPC4-CoA + Acetyl-CoA <=> CoA + 3-Oxo-OPC6-CoA (R07895, EC 2.3.1.16). Catalysed by acetyl-CoA acyltransferase: fadA.
  3-Oxo-OPC4-CoA <=> (+)-7-Isojasmonic acid CoA. (+)-7-Isojasmonic acid CoA + Acetyl-CoA <=> CoA + 3-Oxo-OPC4-CoA (R07899, EC 2.3.1.16). Catalysed by acetyl-CoA acyltransferase: fadA.
  2-Oxoglutarate <=> L-Glutamate. L-Glutamate + NADP+ + H2O <=> 2-Oxoglutarate + Ammonia + NADPH + H+ (R00248, EC 1.4.1.13). Catalysed by glutamate synthase (NADPH) large chain: gltB (PSH84_06815).
  7,8-Dihydroneopterin <=> 6-(Hydroxymethyl)-7,8-dihydropterin. 7,8-Dihydroneopterin <=> Glycolaldehyde + 6-(Hydroxymethyl)-7,8-dihydropterin (R03504, EC 4.1.2.25). Catalysed by 7,8-dihydroneopterin aldolase/epimerase/oxygenase: folB (PSH84_25905).
  6-(Hydroxymethyl)-7,8-dihydropterin <=> 6-Hydroxymethyl-7,8-dihydropterin diphosphate. ATP + 6-(Hydroxymethyl)-7,8-dihydropterin <=> AMP + 6-Hydroxymethyl-7,8-dihydropterin diphosphate (R03503, EC 2.7.6.3). Catalysed by 2-amino-4-hydroxy-6-hydroxymethyldihydropteridine diphosphokinase: folK (PSH84_24065), folK (PSH84_25900).
  6-(Hydroxymethyl)-7,8-dihydropterin <=> Dihydropteroate. 6-(Hydroxymethyl)-7,8-dihydropterin + 4-Aminobenzoate <=> Dihydropteroate + H2O (R03066, EC 2.5.1.15). Catalysed by dihydropteroate synthase: folP (PSH84_08750).
  6-Hydroxymethyl-7,8-dihydropterin diphosphate <=> Dihydropteroate. 6-Hydroxymethyl-7,8-dihydropterin diphosphate + 4-Aminobenzoate <=> Diphosphate + Dihydropteroate (R03067, EC 2.5.1.15). Catalysed by dihydropteroate synthase: folP.
  Dihydrofolate <=> Tetrahydrofolate. Tetrahydrofolate + NAD+ <=> Dihydrofolate + NADH + H+ (R00936, EC 1.5.1.3). Catalysed by dihydromonapterin reductase / dihydrofolate reductase: folM (PSH84_01285).
  Dihydrofolate <=> Tetrahydrofolate. Tetrahydrofolate + NADP+ <=> Dihydrofolate + NADPH + H+ (R00939, EC 1.5.1.3). Catalysed by dihydromonapterin reductase / dihydrofolate reductase: folM.
  5'-Methylthioadenosine <=> S-Methyl-5-thio-D-ribose 1-phosphate. 5'-Methylthioadenosine + Orthophosphate <=> Adenine + S-Methyl-5-thio-D-ribose 1-phosphate (R01402, EC 2.4.2.28). Catalysed by purine-nucleoside/S-methyl-5'-thioadenosine phosphorylase / adenosine deaminase: pgeF.
  S-Methyl-5-thio-D-ribose 1-phosphate <=> S-Methyl-5-thio-D-ribulose 1-phosphate (R04420, EC 5.3.1.23). Catalysed by methylthioribose-1-phosphate isomerase: mtnA (PSH84_12845).
  Cobalt-factor III <=> Cobalt-precorrin 4. S-Adenosyl-L-methionine + Cobalt-factor III + Reduced acceptor <=> S-Adenosyl-L-homocysteine + Cobalt-precorrin 4 + Acceptor (R11580, EC 2.1.1.272). Catalysed by cobalt-precorrin 5A hydrolase / cobalt-factor III methyltransferase / precorrin-3B C17-methyltransferase: cobJ (PSH84_07855).
  Cobalt-precorrin 4 <=> Cobalt-precorrin 5A. Cobalt-precorrin 4 + S-Adenosyl-L-methionine <=> Cobalt-precorrin 5A + S-Adenosyl-L-homocysteine (R05810, EC 2.1.1.271). Catalysed by precorrin-4/cobalt-precorrin-4 C11-methyltransferase: cobM (PSH84_15585).
  Cobalt-precorrin 5A <=> Cobalt-precorrin 5B. Cobalt-precorrin 5A + H2O <=> Cobalt-precorrin 5B + Acetaldehyde (R07772, EC 3.7.1.12). Catalysed by cobalt-precorrin 5A hydrolase / cobalt-factor III methyltransferase / precorrin-3B C17-methyltransferase: cobJ.
  Cobalt-dihydro-precorrin 6 <=> Cobalt-precorrin 7. Cobalt-dihydro-precorrin 6 + S-Adenosyl-L-methionine <=> Cobalt-precorrin 7 + S-Adenosyl-L-homocysteine + CO2 (R07774, EC 2.1.1.196). Catalysed by precorrin-6B C5,15-methyltransferase / cobalt-precorrin-6B C5,C15-methyltransferase: cbiE (PSH84_07835).
  Cobalt-precorrin 7 <=> Cobalt-precorrin 8. Cobalt-precorrin 7 + S-Adenosyl-L-methionine <=> Cobalt-precorrin 8 + S-Adenosyl-L-homocysteine (R07775, EC 2.1.1.289). Catalysed by precorrin-6B C5,15-methyltransferase / cobalt-precorrin-6B C5,C15-methyltransferase: cbiE.
  5-Aminopentanoate <=> 5-Oxopentanoate. 5-Aminopentanoate + 2-Oxoglutarate <=> 5-Oxopentanoate + L-Glutamate (R02274, EC 2.6.1.48). Catalysed by 4-aminobutyrate aminotransferase / (S)-3-amino-2-methylpropionate transaminase / 5-aminovalerate transaminase: gabT (PSH84_18920); 5-aminovalerate/4-aminobutyrate aminotransferase: gabT (PSH84_05450).
  Glutarate <=> Glutaryl-CoA. Glutarate + Succinyl-CoA <=> Glutaryl-CoA + Succinate (R13035, EC 2.8.3.-). Catalysed by glutaryl-CoA transferase: PSH84_00790.
  Chorismate <=> Isochorismate (R01717, EC 5.4.4.2). Catalysed by salicylate biosynthesis isochorismate synthase: PSH84_19120.
  1,4-Dihydroxy-2-naphthoyl-CoA <=> 1,4-Dihydroxy-2-naphthoate. 1,4-Dihydroxy-2-naphthoyl-CoA + H2O <=> 1,4-Dihydroxy-2-naphthoate + CoA (R07262, EC 3.1.2.28). Catalysed by 1,4-dihydroxy-2-naphthoyl-CoA hydrolase: PSH84_04315.
  Precorrin 3B <=> Precorrin 4. S-Adenosyl-L-methionine + Precorrin 3B <=> S-Adenosyl-L-homocysteine + Precorrin 4 (R05180, EC 2.1.1.131). Catalysed by cobalt-precorrin 5A hydrolase / cobalt-factor III methyltransferase / precorrin-3B C17-methyltransferase: cobJ.
  Precorrin 4 <=> Precorrin 5. S-Adenosyl-L-methionine + Precorrin 4 <=> S-Adenosyl-L-homocysteine + Precorrin 5 (R05181, EC 2.1.1.133). Catalysed by precorrin-4/cobalt-precorrin-4 C11-methyltransferase: cobM.
  Precorrin 5 <=> Precorrin 6X. Precorrin 6X + Acetate + S-Adenosyl-L-homocysteine <=> Precorrin 5 + S-Adenosyl-L-methionine + H2O (R05219, EC 2.1.1.152). Catalysed by precorrin-6A synthase: cobF (PSH84_14840).
  Precorrin 6Y <=> Precorrin 8X. 2 S-Adenosyl-L-methionine + Precorrin 6Y <=> 2 S-Adenosyl-L-homocysteine + Precorrin 8X + CO2 (R05149, EC 2.1.1.132). Catalysed by precorrin-6B C5,15-methyltransferase / cobalt-precorrin-6B C5,C15-methyltransferase: cbiE.
  Hydrogenobyrinate a,c diamide <=> Cob(II)yrinate a,c diamide. Hydrogenobyrinate a,c diamide + Cobalt ion + ATP + H2O <=> Cob(II)yrinate a,c diamide + Orthophosphate + ADP + H+ (R05227, EC 6.6.1.2). Catalysed by cobaltochelatase CobN: cobN (PSH84_15610).
  Hydroxypyruvate <=> D-Glycerate. D-Glycerate + NAD+ <=> Hydroxypyruvate + NADH + H+ (R01388, EC 1.1.1.29). Catalysed by glycerate dehydrogenase: PSH84_09270.
  D-Glycerate <=> 2-Phospho-D-glycerate. D-Glycerate + ATP <=> 2-Phospho-D-glycerate + ADP (R08572, EC 2.7.1.165). Catalysed by glycerate 2-kinase: PSH84_22075.
  Glycolate + Oxygen <=> Glyoxylate + Hydrogen peroxide (R00475, EC 1.1.3.15). Catalysed by glycolate dehydrogenase FAD-linked subunit: glcD (PSH84_15210); glycolate dehydrogenase FAD-binding subunit: glcE (PSH84_15205); glycolate dehydrogenase iron-sulfur subunit: glcF (PSH84_15200).
  GTP <=> 2,5-Diamino-6-(5-phospho-D-ribosylamino)pyrimidin-4(3H)-one. GTP + 4 H2O <=> Formate + 2,5-Diamino-6-(5-phospho-D-ribosylamino)pyrimidin-4(3H)-one + 2 Orthophosphate (R00425, EC 3.5.4.25). Catalysed by GTP cyclohydrolase II: ribA (PSH84_25220); 3,4-dihydroxy 2-butanone 4-phosphate synthase / GTP cyclohydrolase II: ribBA (PSH84_25250).
  2,5-Diamino-6-(5-phospho-D-ribosylamino)pyrimidin-4(3H)-one <=> 5-Amino-6-(5'-phosphoribosylamino)uracil. 2,5-Diamino-6-(5-phospho-D-ribosylamino)pyrimidin-4(3H)-one + H2O <=> 5-Amino-6-(5'-phosphoribosylamino)uracil + Ammonia (R03459, EC 3.5.4.26). Catalysed by diaminohydroxyphosphoribosylaminopyrimidine deaminase / 5-amino-6-(5-phosphoribosylamino)uracil reductase: ribD (PSH84_25260).
  5-Amino-6-(5'-phosphoribosylamino)uracil <=> 5-Amino-6-(5'-phospho-D-ribitylamino)uracil. 5-Amino-6-(5'-phospho-D-ribitylamino)uracil + NADP+ <=> 5-Amino-6-(5'-phosphoribosylamino)uracil + NADPH + H+ (R03458, EC 1.1.1.193). Catalysed by diaminohydroxyphosphoribosylaminopyrimidine deaminase / 5-amino-6-(5-phosphoribosylamino)uracil reductase: ribD.
  D-Ribulose 5-phosphate <=> L-3,4-Dihydroxybutan-2-one 4-phosphate. D-Ribulose 5-phosphate <=> L-3,4-Dihydroxybutan-2-one 4-phosphate + Formate (R07281, EC 4.1.99.12). Catalysed by 3,4-dihydroxy 2-butanone 4-phosphate synthase / GTP cyclohydrolase II: ribBA.
  Demethylmenaquinol <=> Menaquinol. Demethylmenaquinol + S-Adenosyl-L-methionine <=> Menaquinol + S-Adenosyl-L-homocysteine (R09736, EC 2.1.1.163). Catalysed by demethylmenaquinone methyltransferase / 2-methoxy-6-polyprenyl-1,4-benzoquinol methylase: ubiE.
  D-Xylulose <=> D-Xylulose 5-phosphate. ATP + D-Xylulose <=> ADP + D-Xylulose 5-phosphate (R01639, EC 2.7.1.17). Catalysed by xylulokinase: xylB (PSH84_19830).
  2,3,4,5-Tetrahydrodipicolinate <=> N-Succinyl-2-L-amino-6-oxoheptanedioate. Succinyl-CoA + 2,3,4,5-Tetrahydrodipicolinate + H2O <=> CoA + N-Succinyl-2-L-amino-6-oxoheptanedioate (R04365, EC 2.3.1.117). Catalysed by 2,3,4,5-tetrahydropyridine-2,6-dicarboxylate N-succinyltransferase: dapD (PSH84_10180).
  O-Succinyl-L-homoserine <=> L-Cystathionine. O-Succinyl-L-homoserine + L-Cysteine <=> L-Cystathionine + Succinate (R03260, EC 2.5.1.48). Catalysed by cystathionine gamma-synthase: PSH84_25085.
  L-Homoserine <=> O-Phospho-L-homoserine. ATP + L-Homoserine <=> ADP + O-Phospho-L-homoserine (R01771, EC 2.7.1.39). Catalysed by phosphoserine / homoserine phosphotransferase: thrH.
  L-Homocysteine <=> L-Methionine. 5-Methyltetrahydropteroyltri-L-glutamate + L-Homocysteine <=> Tetrahydropteroyltri-L-glutamate + L-Methionine (R04405, EC 2.1.1.14). Catalysed by 5-methyltetrahydropteroyltriglutamate--homocysteine methyltransferase: metE (PSH84_02270).
  5-Carboxy-2-pentenoyl-CoA <=> (3S)-3-Hydroxyadipyl-CoA. 5-Carboxy-2-pentenoyl-CoA + H2O <=> (3S)-3-Hydroxyadipyl-CoA (R06942, EC 4.2.1.17). Catalysed by 3-hydroxyacyl-CoA dehydrogenase / enoyl-CoA hydratase / 3-hydroxybutyryl-CoA epimerase / enoyl-CoA isomerase: fadB.
  (3S)-3-Hydroxyadipyl-CoA <=> 3-Oxoadipyl-CoA. (3S)-3-Hydroxyadipyl-CoA + NAD+ <=> 3-Oxoadipyl-CoA + NADH + H+ (R06941, EC 1.1.1.35). Catalysed by 3-hydroxyacyl-CoA dehydrogenase / enoyl-CoA hydratase / 3-hydroxybutyryl-CoA epimerase / enoyl-CoA isomerase: fadB.
  3-Oxoadipyl-CoA <=> Succinyl-CoA. Succinyl-CoA + Acetyl-CoA <=> CoA + 3-Oxoadipyl-CoA (R00829, EC 2.3.1.16). Catalysed by acetyl-CoA acyltransferase: fadA.
  Coproporphyrin III <=> Fe-coproporphyrin III. Fe-coproporphyrin III + 2 H+ <=> Coproporphyrin III + Fe2+ (R11329, EC 4.99.1.9). Catalysed by protoporphyrin/coproporphyrin ferrochelatase: hemH.
  3-Methylbutanoyl-CoA <=> 3-Methylcrotonyl-CoA. 3-Methylbutanoyl-CoA + FAD <=> 3-Methylcrotonyl-CoA + FADH2 (R04095, EC 1.3.8.7). Catalysed by acyl-CoA dehydrogenase: PSH84_14790.
  N-Acetyl-L-citrulline <=> L-Citrulline. N-Acetyl-L-citrulline + H2O <=> Acetate + L-Citrulline (R09107, EC 3.5.1.16). Catalysed by acetylornithine deacetylase: argE.
  Indoleglycerol phosphate <=> Indole. Indoleglycerol phosphate <=> Indole + D-Glyceraldehyde 3-phosphate (R02340, EC 4.2.1.20). Catalysed by tryptophan synthase alpha chain: trpA.
  3-Methyl-2-oxobutanoic acid <=> 2-Dehydropantoate. 5,10-Methylenetetrahydrofolate + 3-Methyl-2-oxobutanoic acid + H2O <=> Tetrahydrofolate + 2-Dehydropantoate (R01226, EC 2.1.2.11). Catalysed by 3-methyl-2-oxobutanoate hydroxymethyltransferase: panB (PSH84_24070).
  3-Dehydroquinate <=> 3-Dehydroshikimate. 3-Dehydroquinate <=> 3-Dehydroshikimate + H2O (R03084, EC 4.2.1.10). Catalysed by 3-dehydroquinate dehydratase II: aroQ (PSH84_07930), aroQ (PSH84_24580).
  Shikimate <=> Shikimate 3-phosphate. ATP + Shikimate <=> ADP + Shikimate 3-phosphate (R02412, EC 2.7.1.71). Catalysed by shikimate kinase: aroK (PSH84_06800).
  5-O-(1-Carboxyvinyl)-3-phosphoshikimate <=> Chorismate. 5-O-(1-Carboxyvinyl)-3-phosphoshikimate <=> Chorismate + Orthophosphate (R01714, EC 4.2.3.5). Catalysed by chorismate synthase: aroC (PSH84_04045).
  Acetyl phosphate <=> Acetyl-CoA. Acetyl-CoA + Orthophosphate <=> CoA + Acetyl phosphate (R00230, EC 2.3.1.8). Catalysed by phosphate acetyltransferase: pta (PSH84_01220).
  D-Glucose 1-phosphate <=> UDP-glucose. UTP + D-Glucose 1-phosphate <=> Diphosphate + UDP-glucose (R00289, EC 2.7.7.9). Catalysed by UTP--glucose-1-phosphate uridylyltransferase: galU (PSH84_22140).
  5,10-Methylenetetrahydrofolate <=> 5-Methyltetrahydrofolate. 5-Methyltetrahydrofolate + NAD+ <=> 5,10-Methylenetetrahydrofolate + NADH + H+ (R07168, EC 1.5.1.54). Catalysed by methylenetetrahydrofolate reductase (NADH): metF (PSH84_26610).
  D-Galactonate <=> 2-Dehydro-3-deoxy-D-galactonate. D-Galactonate <=> 2-Dehydro-3-deoxy-D-galactonate + H2O (R03033, EC 4.2.1.6). Catalysed by galactonate dehydratase: dgoD (PSH84_04775).
  Thiamin monophosphate <=> Thiamine. Thiamin monophosphate + H2O <=> Thiamine + Orthophosphate (R02135, EC 3.1.3.100). Catalysed by ribosome biogenesis GTPase / thiamine phosphate phosphatase: rsgA (PSH84_07400).
  5-N-Acetyl-7-N-(D-alanyl)-legionaminic acid <=> CMP-5-N-acetyl-7-N-(D-alanyl)-legionaminic acid. 5-N-Acetyl-7-N-(D-alanyl)-legionaminic acid + CTP <=> CMP-5-N-acetyl-7-N-(D-alanyl)-legionaminic acid + Diphosphate (R12562, EC 2.7.7.-). Catalysed by 5-N-acetyl-7-N-(D-alanyl)-legionaminic acid cytidylyltransferase: PSH84_12965.
  N-Carbamoyl-L-aspartate <=> (S)-Dihydroorotate. (S)-Dihydroorotate + H2O <=> N-Carbamoyl-L-aspartate (R01993, EC 3.5.2.3). Catalysed by dihydroorotase: pyrC (PSH84_02800).
  Orotate + 5-Phospho-alpha-D-ribose 1-diphosphate <=> Orotidine 5'-phosphate. Orotidine 5'-phosphate + Diphosphate <=> Orotate + 5-Phospho-alpha-D-ribose 1-diphosphate (R01870, EC 2.4.2.10). Catalysed by orotate phosphoribosyltransferase: pyrE (PSH84_27900).
  Orotidine 5'-phosphate <=> UMP. Orotidine 5'-phosphate <=> UMP + CO2 (R00965, EC 4.1.1.23). Catalysed by orotidine-5'-phosphate decarboxylase: pyrF (PSH84_04340).
  L-Threonine <=> 2-Oxobutanoate. L-Threonine <=> 2-Oxobutanoate + Ammonia (R00996, EC 4.3.1.19). Catalysed by threonine dehydratase: ilvA, PSH84_21415.
  L-Cystathionine <=> L-Cysteine. L-Cystathionine + H2O <=> L-Cysteine + Ammonia + 2-Oxobutanoate (R01001, EC 4.4.1.1). Catalysed by cystathionine gamma-lyase / homocysteine desulfhydrase: PSH84_04400.
  7,8-Dihydroneopterin 3'-triphosphate <=> 6-Pyruvoyltetrahydropterin. 7,8-Dihydroneopterin 3'-triphosphate <=> 6-Pyruvoyltetrahydropterin + Triphosphate (R04286, EC 4.2.3.12). Catalysed by 6-pyruvoyltetrahydropterin/6-carboxytetrahydropterin synthase: queD.
  4-Chloro-L-lysine <=> 2-Amino-4-chloro-4-pentenoic acid. 4-Chloro-L-lysine + Reduced acceptor + Oxygen <=> 2-Amino-4-chloro-4-pentenoic acid + Acceptor + Formaldehyde + Ammonia + H2O (R12408, EC 1.14.99.-). Catalysed by 4-chloro-allylglycine synthase: PSH84_19285.
  D-Mannonate <=> 2-Dehydro-3-deoxy-D-gluconate. D-Mannonate <=> 2-Dehydro-3-deoxy-D-gluconate + H2O (R05606, EC 4.2.1.8). Catalysed by mannonate dehydratase: PSH84_17000.
  (R)-Pantoate + beta-Alanine <=> Pantothenate. ATP + (R)-Pantoate + beta-Alanine <=> AMP + Diphosphate + Pantothenate (R02473, EC 6.3.2.1). Catalysed by pantoate--beta-alanine ligase: panC (PSH84_24075).
  3-Oxopropanoate <=> Acetyl-CoA. 3-Oxopropanoate + CoA + NAD+ <=> Acetyl-CoA + CO2 + NADH + H+ (R00705, EC 1.2.1.18, 1.2.1.27). Catalysed by malonate-semialdehyde dehydrogenase (acetylating) / methylmalonate-semialdehyde dehydrogenase: PSH84_21825.
  3-Oxopropanoate <=> Acetyl-CoA. 3-Oxopropanoate + CoA + NADP+ <=> Acetyl-CoA + CO2 + NADPH + H+ (R00706, EC 1.2.1.18). Catalysed by malonate-semialdehyde dehydrogenase (acetylating) / methylmalonate-semialdehyde dehydrogenase: PSH84_21825.
  O-Phospho-L-homoserine <=> L-Threonine. O-Phospho-L-homoserine + H2O <=> L-Threonine + Orthophosphate (R01466, EC 4.2.3.1). Catalysed by threonine synthase: thrC (PSH84_01385), thrC (PSH84_09875), thrC (PSH84_25070).
  Reduced FMN <=> FMN. Reduced FMN + NAD+ <=> FMN + NADH + H+ (R05705, EC 1.5.1.36). Catalysed by 4-hydroxyphenylacetate 3-hydroxylase, reductase component: PSH84_18030.
  3,4-Dihydroxyphenylacetate <=> 2-Hydroxy-5-carboxymethylmuconate semialdehyde. 3,4-Dihydroxyphenylacetate + Oxygen <=> 2-Hydroxy-5-carboxymethylmuconate semialdehyde (R03303, EC 1.13.11.15). Catalysed by 3,4-dihydroxyphenylacetate 2,3-dioxygenase: hpaD (PSH84_18060).
  2-Hydroxy-5-carboxymethylmuconate semialdehyde <=> 5-Carboxymethyl-2-hydroxymuconate. 2-Hydroxy-5-carboxymethylmuconate semialdehyde + NAD+ + H2O <=> 5-Carboxymethyl-2-hydroxymuconate + NADH + H+ (R04418, EC 1.2.1.60). Catalysed by 5-carboxymethyl-2-hydroxymuconic-semialdehyde dehydrogenase: hpaE (PSH84_18065).
  (8S)-3',8-Cyclo-7,8-dihydroguanosine 5'-triphosphate <=> Precursor Z. (8S)-3',8-Cyclo-7,8-dihydroguanosine 5'-triphosphate + H2O <=> Precursor Z + Diphosphate (R11372, EC 4.6.1.17). Catalysed by cyclic pyranopterin monophosphate synthase: moaC (PSH84_01875).
  Precursor Z <=> Molybdopterin. Precursor Z + 2 Thiocarboxy-[sulfur-carrier protein] <=> Molybdopterin + 2 Sulfur-carrier protein (R09395, EC 2.8.1.12). Catalysed by molybdopterin synthase catalytic subunit: moaE (PSH84_01885).
  Molybdopterin <=> Adenylated molybdopterin. ATP + Molybdopterin <=> Diphosphate + Adenylated molybdopterin (R09726, EC 2.7.7.75). Catalysed by molybdopterin adenylyltransferase: moaB (PSH84_13420), moaB (PSH84_17710).
  8-Amino-7-(carboxyamino)nonanoate <=> Dethiobiotin. 8-Amino-7-(carboxyamino)nonanoate + ATP <=> Dethiobiotin + ADP + Orthophosphate (R12934, EC 6.3.3.3). Catalysed by dethiobiotin synthetase: bioD.
  UDP-N-acetyl-alpha-D-glucosamine <=> UDP-N-acetyl-2-amino-2-deoxy-D-glucuronate. UDP-N-acetyl-alpha-D-glucosamine + 2 NAD+ + H2O <=> UDP-N-acetyl-2-amino-2-deoxy-D-glucuronate + 2 NADH + 2 H+ (R00421, EC 1.1.1.136). Catalysed by UDP-N-acetyl-D-glucosamine dehydrogenase: wbpA (PSH84_12905).
  UDP-N-acetyl-2-amino-2-deoxy-D-glucuronate <=> UDP-2-acetamido-2-deoxy-alpha-D-ribo-hex-3-uluronate. UDP-N-acetyl-2-amino-2-deoxy-D-glucuronate + NAD+ <=> UDP-2-acetamido-2-deoxy-alpha-D-ribo-hex-3-uluronate + NADH + H+ (R10140, EC 1.1.1.335). Catalysed by UDP-N-acetyl-2-amino-2-deoxyglucuronate dehydrogenase: wbpB (PSH84_12910).
  GDP-mannose <=> GDP-4-dehydro-6-deoxy-D-mannose. GDP-mannose <=> GDP-4-dehydro-6-deoxy-D-mannose + H2O (R00888, EC 4.2.1.47). Catalysed by GDPmannose 4,6-dehydratase: gmd (PSH84_13005).
  1D-myo-Inositol 3-phosphate <=> myo-Inositol. 1D-myo-Inositol 3-phosphate + H2O <=> myo-Inositol + Orthophosphate (R01187, EC 3.1.3.25). Catalysed by myo-inositol-1(or 4)-monophosphatase: suhB (PSH84_09580).
  L-Arginine <=> Agmatine. L-Arginine <=> Agmatine + CO2 (R00566, EC 4.1.1.19). Catalysed by arginine decarboxylase: speA (PSH84_07965).
  N-Acetylputrescine <=> N4-Acetylaminobutanal. N-Acetylputrescine + H2O + Oxygen <=> N4-Acetylaminobutanal + Ammonia + Hydrogen peroxide (R04025, EC 1.4.3.4). Catalysed by monoamine oxidase: PSH84_26635.
  gamma-L-Glutamylputrescine <=> gamma-Glutamyl-gamma-aminobutyraldehyde. gamma-L-Glutamylputrescine + H2O + Oxygen <=> gamma-Glutamyl-gamma-aminobutyraldehyde + Ammonia + Hydrogen peroxide (R07415, EC 1.4.3.-). Catalysed by gamma-glutamylputrescine oxidase: PSH84_16035.
  6-Phospho-D-gluconate <=> 2-Dehydro-3-deoxy-6-phospho-D-gluconate. 6-Phospho-D-gluconate <=> 2-Dehydro-3-deoxy-6-phospho-D-gluconate + H2O (R02036, EC 4.2.1.12). Catalysed by phosphogluconate dehydratase: edd (PSH84_11010).
  L-Glutamate <=> L-Glutamyl 5-phosphate. ATP + L-Glutamate <=> ADP + L-Glutamyl 5-phosphate (R00239, EC 2.7.2.11). Catalysed by glutamate 5-kinase: proB (PSH84_24320).
  (R)-2-Methylmalate <=> 2-Methylmaleate. (R)-2-Methylmalate <=> 2-Methylmaleate + H2O (R03896, EC 4.2.1.35). Catalysed by 3-isopropylmalate/(R)-2-methylmalate dehydratase small subunit: leuD.
  2-Methylmaleate <=> D-erythro-3-Methylmalate. 2-Methylmaleate + H2O <=> D-erythro-3-Methylmalate (R03898, EC 4.2.1.35). Catalysed by 3-isopropylmalate/(R)-2-methylmalate dehydratase small subunit: leuD.
  D-erythro-3-Methylmalate <=> 2-Oxobutanoate. 2-Oxobutanoate + CO2 + NADH + H+ <=> D-erythro-3-Methylmalate + NAD+ (R00994, EC 1.1.1.85). Catalysed by 3-isopropylmalate dehydrogenase: leuB.
